Fatty Acid Degradation in an organism or community that the file does not name
Subsystem of SRR9206512.asm1 (Gibbons-Lab/2021_microbiome_course_data), a genome-scale metabolic model of an organism or community that the file does not name. It holds 6 reactions and 7 genes.
The model file names no subsystems; reactions are grouped by the subsystem or pathway that their identifiers have in BiGG, VMH, KEGG or MetaCyc, so a group may be only a fragment of its pathway.

- Crotonoyl-CoA + H+ + NADH -> Butanoyl-CoA + NAD+ in the cytosol. Acyl-CoA dehydrogenase (butanoyl-CoA) (EC 1.3.1.44, 1.3.1.9, 1.3.99.2), encoded by k141_92_18.
- H+ + Trans-Hex-2-enoyl-CoA + NADH <-> Hexanoyl-CoA (n-C6:0CoA) + NAD+ in the cytosol. Acyl-CoA dehydrogenase (hexanoyl-CoA) (EC 1.3.1.44), encoded by k141_92_18.
- NAD+ + Octanoyl-CoA (n-C8:0CoA) <-> H+ + NADH + Trans-Oct-2-enoyl-CoA in the cytosol. Acyl-CoA dehydrogenase (octanoyl-CoA) (EC 1.3.99.3), encoded by k141_92_18.
- ATP + CoA + Tetradecanoate (n-C14:0) -> AMP + Diphosphate + Tetradecanoyl-CoA (n-C14:0CoA) in the cytosol. Fatty acid  CoA ligase  tetradecanoate, encoded by k141_113_88 or k141_139_14 or k141_194_100 or k141_194_176 or k141_31_19.
- NAD+ + Tetradecanoyl-CoA (n-C14:0CoA) <-> H+ + NADH + Trans-Tetradec-2-enoyl-CoA in the cytosol. Acyl-CoA dehydrogenase (tetradecanoyl-CoA) (EC 1.3.99.3), encoded by k141_92_18.
- (S)-3-Hydroxybutanoyl-CoA + 4 H+ -> Crotonyl-CoA + H2O in the cytosol. HBCH, encoded by k141_71_40.

Genes: k141_92_18, k141_113_88, k141_139_14, k141_194_100, k141_194_176, k141_31_19, k141_71_40